One subsystem of SRR9206507.asm1 (Gibbons-Lab/2021_microbiome_course_data), a genome-scale metabolic model of an organism or community that the file does not name: 16 reactions and 9 genes.
The model file names no subsystems; reactions are grouped by the subsystem or pathway that their identifiers have in BiGG, VMH, KEGG or MetaCyc, so a group may be only a fragment of its pathway.

reaction | equation | compartment | EC | gene rule | PMID
N-Acetylneuraminate pyruvate-lyase | N-Acetyl-D-mannosamine + H2O + Phosphoenolpyruvate ⇌ N-Acetylneuraminate + Phosphate | cytosol | 2.5.1.56 | - | -
Murein polymerizing transglycosylase | 2 Undecaprenyl-diphospho-N-acetylmuramoyl-(N-acetylglucosamine)-L-ala-D-glu-meso-2,6-diaminopimeloyl-D-ala-D-ala [cytosol] → 2 H+ [cytosol] + Two linked disacharide pentapeptide murein units (uncrosslinked, middle of chain) [periplasm] + 2 Undecaprenyl diphosphate [cytosol] | several | - | k141_55_90 or k141_59_108 or k141_69_323 or k141_70_242 or (k141_55_90 and k141_59_108) or (k141_59_108 and k141_69_323) or (k141_59_108 and k141_70_242) | -
Murein crosslinking transpeptidase 1A:(A2pm->D-ala) (periplasm) | Two linked disacharide pentapeptide murein units (uncrosslinked, middle of chain) → D-Alanine + Two disacharide linked murein units, pentapeptide crosslinked tetrapeptide (A2pm->D-ala) (middle of chain) | periplasm | - | k141_39_1 or k141_59_112 or k141_69_323 or k141_70_242 | -
Murein D,D-carboxypeptidase (murein5px4p) (periplasm) | H2O + Two disacharide linked murein units, pentapeptide crosslinked tetrapeptide (A2pm->D-ala) (middle of chain) → D-Alanine + Two disacharide linked murein units, tetrapeptide corsslinked tetrapeptide (A2pm->D-ala) (middle of chain) | periplasm | 3.4.16.4 | k141_64_204 | -
Murein L,D-carboxypeptidase (murein5px4p) (periplasm) | H2O + Two disacharide linked murein units, pentapeptide crosslinked tetrapeptide (A2pm->D-ala) (middle of chain) → D-Alanyl-D-alanine + Two disacharide linked murein units, tripeptide crosslinked tetrapeptide (A2pm->D-ala) (middle of chain) | periplasm | 3.4.17.13 | k141_48_34 | -
Murein crosslinking transpeptidase 1B:(A2pm->A2pm) (periplasm) | Two linked disacharide pentapeptide murein units (uncrosslinked, middle of chain) → D-Alanyl-D-alanine + Two disacharide linked murein units, pentapeptide corsslinked tripeptide (A2pm->A2pm) (middle of chain) | periplasm | - | k141_39_1 or k141_48_34 or k141_69_323 or k141_70_242 | -
Murein L,D-carboxypeptidase (murein5px3p) (periplasm) | H2O + Two disacharide linked murein units, pentapeptide corsslinked tripeptide (A2pm->A2pm) (middle of chain) → D-Alanyl-D-alanine + Two disacharide linked murein units, tripeptide crosslinked tripeptide (A2pm->A2pm) (middle of chain) | periplasm | 3.4.17.13 | k141_48_34 | -
Murein D,D-carboxypeptidase (murein5p5p) (periplasm) | H2O + Two linked disacharide pentapeptide murein units (uncrosslinked, middle of chain) → D-Alanine + Two linked disacharide pentapeptide and tetrapeptide murein units (uncrosslinked, middle of chain) | periplasm | 3.4.16.4 | k141_64_204 | -
Murein D,D-carboxypeptidase (murein5p4p) (periplasm) | H2O + Two linked disacharide pentapeptide and tetrapeptide murein units (uncrosslinked, middle of chain) → D-Alanine + Two linked disacharide tetrapeptide murein units (uncrosslinked, middle of chain) | periplasm | 3.4.16.4 | k141_64_204 | -
Murein L,D-carboxypeptidase (murein4p4p) (periplasm) | H2O + Two linked disacharide tetrapeptide murein units (uncrosslinked, middle of chain) → D-Alanine + Two linked disacharide tetrapeptide and tripeptide murein units (uncrosslinked, middle of chain) | periplasm | 3.4.17.13 | k141_48_34 | -
Murein L,D-carboxypeptidase (murein4p3p) (periplasm) | H2O + Two linked disacharide tetrapeptide and tripeptide murein units (uncrosslinked, middle of chain) → D-Alanine + Two linked disacharide tripeptide murein units (uncrosslinked, middle of chain) | periplasm | 3.4.17.13 | k141_48_34 | -
Murein L,D-carboxypeptidase (murein5p5p) (periplasm) | H2O + Two linked disacharide pentapeptide murein units (uncrosslinked, middle of chain) → D-Alanyl-D-alanine + Two linked disacharide pentapeptide and tripeptide murein units (uncrosslinked, middle of chain) | periplasm | 3.4.17.13 | k141_48_34 | -
Murein D,D-carboxypeptidase (murein5p3p) (periplasm) | H2O + Two linked disacharide pentapeptide and tripeptide murein units (uncrosslinked, middle of chain) → D-Alanine + Two linked disacharide tetrapeptide and tripeptide murein units (uncrosslinked, middle of chain) | periplasm | 3.4.16.4 | k141_64_204 | -
Murein polymerizing transglycosylase 2 (three linked units) | Two linked disacharide pentapeptide murein units (uncrosslinked, middle of chain) [periplasm] + Undecaprenyl-diphospho-N-acetylmuramoyl-(N-acetylglucosamine)-L-ala-D-glu-meso-2,6-diaminopimeloyl-D-ala-D-ala [cytosol] → H+ [cytosol] + Three linked disacharide pentapeptide murein units (uncrosslinked, middle of chain) [periplasm] + Undecaprenyl diphosphate [cytosol] | several | - | k141_55_90 or k141_59_108 or k141_64_68 or k141_69_323 or k141_70_242 or (k141_55_90 and k141_59_108) or (k141_59_108 and k141_69_323) or (k141_59_108 and k141_70_242) | -
Murein crosslinking transpeptidase 1A:(A2pm->D-ala) (periplasm) | Three linked disacharide pentapeptide murein units (uncrosslinked, middle of chain) → 2 D-Alanine + Three disacharide linked murein units (pentapeptide crosslinked tetrapeptide (A2pm->D-ala) tetrapeptide corsslinked tetrapeptide (A2pm->D-ala)) (middle of chain) | periplasm | - | k141_39_1 or k141_59_112 or k141_69_323 or k141_70_242 | -
Murein D,D-carboxypeptidase (murein5px4px4p) (periplasm) | H2O + Three disacharide linked murein units (pentapeptide crosslinked tetrapeptide (A2pm->D-ala) tetrapeptide corsslinked tetrapeptide (A2pm->D-ala)) (middle of chain) → D-Alanine + Three disacharide linked murein units (tetrapeptide crosslinked tetrapeptide (A2pm->D-ala) & tetrapeptide corsslinked tetrapeptide (A2pm->D-ala)) (middle of chain) | periplasm | 3.4.16.4 | k141_64_204 | -

Genes: k141_39_1, k141_59_112, k141_69_323, k141_70_242, k141_48_34, k141_64_204, k141_55_90, k141_59_108, k141_64_68

Subsystem: Murein Biosynthesis